One subsystem of EMBL GEMs Megamonas funiformis YIT 11815, a genome-scale metabolic model of Megamonas funiformis YIT 11815: 5 reactions and 4 genes.
The model file names no subsystems; reactions are grouped by the subsystem or pathway that their identifiers have in BiGG, VMH, KEGG or MetaCyc, so a group may be only a fragment of its pathway.

- L-Glutamine + 5-[(5-phospho-1-deoxyribulos-1-ylamino)methylideneamino]-1-(5-phosphoribosyl)imidazole-4-carboxamide => 5-Amino-1-(5-Phospho-D-ribosyl)imidazole-4-carboxamide + D-erythro-1-(Imidazol-4-yl)glycerol 3-phosphate + L-Glutamate + 2 H+ in the cytosol. Imidazole glycerol 3 phosphate synthase (EC 2.4.2.-, 4.1.3.-, 4.3.2.), encoded by WP_008538428.1.
- N2-Acetyl-L-ornithine + L-Glutamate <=> N-Acetyl-L-glutamate + L Ornithine in the cytosol. Ornithine transacetylase (EC 2.3.1.35), encoded by WP_008538908.1.
- Carbamoyl phosphate + L Ornithine <=> L-Citrulline + H+ + Phosphate in the cytosol. Ornithine carbamoyltransferase (EC 2.1.3.3), encoded by WP_008538911.1.
- H+ + H2O + 1-(5-Phosphoribosyl)-AMP => 1-(5-Phosphoribosyl)-5-[(5-phosphoribosylamino)methylideneamino]imidazole-4-carboxamide in the cytosol. Phosphoribosyl AMP cyclohydrolase (EC 3.5.4.19), encoded by WP_008538427.1.
- O-Succinyl-L-homoserine + Methanethiol => H+ + L-Methionine + Succinate in the cytosol. O succinylhomoserine lyase  methanethiol (EC 4.2.99.9), no gene assigned.

Subsystem: Amino acids and related molecules